A KEGG organism pathway
Organism: Prochlorococcus marinus MIT 9303 (Prokaryotes > Bacteria > Cyanobacteriota > Prochlorococcus)
Projected from a reference pathway through KEGG orthologs, so not all of it need apply to this organism.

## Reaction sequence 1
Step 1: CO2 + D-Ribulose 1,5-bisphosphate <=> 3-Phospho-D-glycerate. D-Ribulose 1,5-bisphosphate + CO2 + H2O <=> 2 3-Phospho-D-glycerate (R00024, EC 4.1.1.39). Catalysed by ribulose-bisphosphate carboxylase large chain: rbcL (P9303_08081); ribulose-bisphosphate carboxylase small chain: rbcS (P9303_08091).
Step 2: 3-Phospho-D-glycerate <=> 3-Phospho-D-glyceroyl phosphate. ATP + 3-Phospho-D-glycerate <=> ADP + 3-Phospho-D-glyceroyl phosphate (R01512, EC 2.7.2.3). Catalysed by phosphoglycerate kinase: pgk (P9303_27971).
Step 3: 3-Phospho-D-glyceroyl phosphate <=> D-Glyceraldehyde 3-phosphate. D-Glyceraldehyde 3-phosphate + Orthophosphate + NAD+ <=> 3-Phospho-D-glyceroyl phosphate + NADH + H+ (R01061, EC 1.2.1.59). Catalysed by glyceraldehyde-3-phosphate dehydrogenase (NAD(P)+) (phosphorylating): gap2 (P9303_00271). Alternatively: D-Glyceraldehyde 3-phosphate + Orthophosphate + NADP+ <=> 3-Phospho-D-glyceroyl phosphate + NADPH + H+ (R01063, EC 1.2.1.59). Catalysed by glyceraldehyde-3-phosphate dehydrogenase (NAD(P)+) (phosphorylating): gap2.
Step 4: D-Glyceraldehyde 3-phosphate <=> Glycerone phosphate (R01015, EC 5.3.1.1). Catalysed by triosephosphate isomerase (TIM): tpi (P9303_13911).
Step 5: D-Glyceraldehyde 3-phosphate + Glycerone phosphate <=> D-Fructose 1,6-bisphosphate. D-Fructose 1,6-bisphosphate <=> Glycerone phosphate + D-Glyceraldehyde 3-phosphate (R01068, EC 4.1.2.13). Catalysed by fructose-bisphosphate aldolase, class I: P9303_23391.
Step 6: D-Fructose 1,6-bisphosphate <=> D-Fructose 6-phosphate. D-Fructose 1,6-bisphosphate + H2O <=> D-Fructose 6-phosphate + Orthophosphate (R00762, EC 3.1.3.11). Catalysed by fructose-1,6-bisphosphatase II / sedoheptulose-1,7-bisphosphatase: glpX (P9303_16831).
Step 7: D-Fructose 6-phosphate + D-Glyceraldehyde 3-phosphate <=> D-Erythrose 4-phosphate + D-Xylulose 5-phosphate (R01067, EC 2.2.1.1). Catalysed by transketolase: tktA (P9303_26081).
Step 8: D-Erythrose 4-phosphate + Glycerone phosphate <=> Sedoheptulose 1,7-bisphosphate. Sedoheptulose 1,7-bisphosphate <=> Glycerone phosphate + D-Erythrose 4-phosphate (R01829, EC 4.1.2.13). Catalysed by fructose-bisphosphate aldolase, class I: P9303_23391.
Step 9: From the product of step 7: D-Erythrose 4-phosphate + D-Fructose 6-phosphate <=> Sedoheptulose 7-phosphate + D-Glyceraldehyde 3-phosphate. Sedoheptulose 7-phosphate + D-Glyceraldehyde 3-phosphate <=> D-Erythrose 4-phosphate + D-Fructose 6-phosphate (R08575, EC 2.2.1.2). Catalysed by transaldolase: mipB (P9303_05001), tal (P9303_07571).
Step 10: From the product of step 8: Sedoheptulose 1,7-bisphosphate <=> Sedoheptulose 7-phosphate. Sedoheptulose 1,7-bisphosphate + H2O <=> Sedoheptulose 7-phosphate + Orthophosphate (R01845, EC 3.1.3.11, 3.1.3.37). Catalysed by fructose-1,6-bisphosphatase II / sedoheptulose-1,7-bisphosphatase: glpX.
Step 11: Sedoheptulose 7-phosphate + D-Glyceraldehyde 3-phosphate <=> D-Ribose 5-phosphate + D-Xylulose 5-phosphate (R01641, EC 2.2.1.1). Catalysed by transketolase: tktA.
Step 12: D-Ribose 5-phosphate <=> D-Ribulose 5-phosphate (R01056, EC 5.3.1.6). Catalysed by ribose 5-phosphate isomerase A: rpiA (P9303_04321).
Step 13: From the product of step 11: D-Xylulose 5-phosphate <=> D-Ribulose 5-phosphate. D-Ribulose 5-phosphate <=> D-Xylulose 5-phosphate (R01529, EC 5.1.3.1). Catalysed by ribulose-phosphate 3-epimerase: rpe (P9303_16821).
Step 14: D-Ribulose 5-phosphate <=> D-Ribulose 1,5-bisphosphate. ATP + D-Ribulose 5-phosphate <=> ADP + D-Ribulose 1,5-bisphosphate (R01523, EC 2.7.1.19). Catalysed by phosphoribulokinase: prkB (P9303_17331).

## Reaction sequence 2
Step 1: beta-D-Glucose 6-phosphate <=> D-Glucono-1,5-lactone 6-phosphate. beta-D-Glucose 6-phosphate + NADP+ <=> D-Glucono-1,5-lactone 6-phosphate + NADPH + H+ (R02736, EC 1.1.1.363, 1.1.1.49). Catalysed by glucose-6-phosphate 1-dehydrogenase: zwf (P9303_09401). Alternatively: beta-D-Glucose 6-phosphate + NAD+ <=> D-Glucono-1,5-lactone 6-phosphate + NADH + H+ (R10907, EC 1.1.1.363). Catalysed by glucose-6-phosphate 1-dehydrogenase: zwf.
Step 2: D-Glucono-1,5-lactone 6-phosphate <=> 6-Phospho-D-gluconate. D-Glucono-1,5-lactone 6-phosphate + H2O <=> 6-Phospho-D-gluconate (R02035, EC 3.1.1.31). Catalysed by 6-phosphogluconolactonase: P9303_16881.
Step 3: 6-Phospho-D-gluconate <=> D-Ribulose 5-phosphate. 6-Phospho-D-gluconate + NADP+ <=> D-Ribulose 5-phosphate + CO2 + NADPH + H+ (R01528, EC 1.1.1.44). Catalysed by 6-phosphogluconate dehydrogenase: gnd (P9303_16871). Alternatively: 6-Phospho-D-gluconate + NAD+ <=> D-Ribulose 5-phosphate + CO2 + NADH + H+ (R10221, EC 1.1.1.343). Catalysed by 6-phosphogluconate dehydrogenase: gnd.
Step 4: D-Ribulose 5-phosphate <=> D-Xylulose 5-phosphate. Reaction R01529 (rpe), as in step 13 of reaction sequence 1.
Step 5: From the product of step 3: D-Ribulose 5-phosphate <=> D-Ribose 5-phosphate. Reaction R01056 (rpiA), as in step 12 of reaction sequence 1.
Step 6: D-Ribose 5-phosphate + D-Xylulose 5-phosphate <=> Sedoheptulose 7-phosphate + D-Glyceraldehyde 3-phosphate. Reaction R01641 (tktA), as in step 11 of reaction sequence 1.
Step 7: Sedoheptulose 7-phosphate + D-Glyceraldehyde 3-phosphate <=> D-Erythrose 4-phosphate + D-Fructose 6-phosphate. Reaction R08575 (mipB, tal), as in step 9 of reaction sequence 1.
Step 8: D-Erythrose 4-phosphate + D-Xylulose 5-phosphate <=> D-Fructose 6-phosphate + D-Glyceraldehyde 3-phosphate. Reaction R01067 (tktA), as in step 7 of reaction sequence 1.
Step 9: D-Fructose 6-phosphate <=> alpha-D-Glucose 6-phosphate. alpha-D-Glucose 6-phosphate <=> D-Fructose 6-phosphate (R13199, EC 5.3.1.9). Catalysed by glucose-6-phosphate isomerase: pgi (P9303_15071).
Step 10: alpha-D-Glucose 6-phosphate <=> beta-D-Glucose 6-phosphate (R02739, EC 5.3.1.9). Catalysed by glucose-6-phosphate isomerase: pgi.

## Reaction sequence 3
Step 1: Sulfate <=> Adenylyl sulfate. ATP + Sulfate <=> Diphosphate + Adenylyl sulfate (R00529, EC 2.7.7.4). Catalysed by sulfate adenylyltransferase: met3 (P9303_23841).
Step 2: Adenylyl sulfate <=> 3'-Phosphoadenylyl sulfate. ATP + Adenylyl sulfate <=> ADP + 3'-Phosphoadenylyl sulfate (R00509, EC 2.7.1.25). Catalysed by adenylylsulfate kinase: cysC (P9303_27091).
Step 3: 3'-Phosphoadenylyl sulfate <=> Sulfite. Thioredoxin + 3'-Phosphoadenylyl sulfate <=> Thioredoxin disulfide + Sulfite + Adenosine 3',5'-bisphosphate (R02021, EC 1.8.4.8). Catalysed by phosphoadenosine phosphosulfate reductase: cysH (P9303_02591).
Step 4: Sulfite <=> Hydrogen sulfide. Hydrogen sulfide + 6 Oxidized ferredoxin + 3 H2O <=> Sulfite + 6 Reduced ferredoxin + 6 H+ (R00859, EC 1.8.7.1). Catalysed by sulfite reductase (ferredoxin): sir (P9303_16711).

## Reaction sequence 4 (genes listed for only part of it)
Step 1: Acetyl-CoA <=> Pyruvate. 2 Reduced ferredoxin + Acetyl-CoA + CO2 + 2 H+ <=> 2 Oxidized ferredoxin + Pyruvate + CoA (R01196, EC 1.2.7.1). Catalysed by pyruvate-ferredoxin/flavodoxin oxidoreductase: P9303_17211. Alternatively: Pyruvate + CoA + Oxidized flavodoxin <=> Acetyl-CoA + CO2 + Reduced flavodoxin (R10866, EC 1.2.8.1). Catalysed by pyruvate-ferredoxin/flavodoxin oxidoreductase: P9303_17211.
Step 2: Pyruvate <=> Phosphoenolpyruvate. Reaction R00199 or R00206. No gene is listed for this step.
Step 3: Phosphoenolpyruvate <=> Oxaloacetate. Orthophosphate + Oxaloacetate <=> H2O + Phosphoenolpyruvate + CO2 (R00345, EC 4.1.1.31). Catalysed by phosphoenolpyruvate carboxylase: ppc (P9303_22741).
Step 4: Oxaloacetate <=> (S)-Malate. Reaction R00342. No gene is listed for this step.
Step 5: (S)-Malate <=> Fumarate. (S)-Malate <=> Fumarate + H2O (R01082, EC 4.2.1.2). Catalysed by fumarate hydratase, class II: fumC (P9303_04621).
Step 6: Fumarate <=> Succinate. Quinone + Succinate <=> Hydroquinone + Fumarate (R02164, EC 1.3.5.1). Catalysed by succinate dehydrogenase flavoprotein subunit: sdhA (P9303_01691); succinate dehydrogenase iron-sulfur subunit: sdhB (P9303_01701); succinate dehydrogenase cytochrome b subunit: P9303_01681.
Step 7: Succinate <=> Succinyl-CoA. Reaction R00405. No gene is listed for this step.
Step 8: Succinyl-CoA <=> 2-Oxoglutarate. Reaction R01197. No gene is listed for this step.
Step 9: 2-Oxoglutarate <=> Isocitrate. Isocitrate + NADP+ <=> 2-Oxoglutarate + CO2 + NADPH + H+ (R00267, EC 1.1.1.42). Catalysed by isocitrate dehydrogenase: icd (P9303_25761).
Step 10: Isocitrate <=> cis-Aconitate. Isocitrate <=> cis-Aconitate + H2O (R01900, EC 4.2.1.3). Catalysed by aconitate hydratase 2 / 2-methylisocitrate dehydratase: acnB (P9303_29981).
Step 11: cis-Aconitate <=> Citrate. Citrate <=> cis-Aconitate + H2O (R01325, EC 4.2.1.3). Catalysed by aconitate hydratase 2 / 2-methylisocitrate dehydratase: acnB.
Step 12: Citrate <=> (3S)-Citryl-CoA. Reaction R01322. No gene is listed for this step.
Step 13: (3S)-Citryl-CoA <=> Oxaloacetate + Acetyl-CoA. Reaction R00354. No gene is listed for this step.

## Further reactions
* Acetyl-CoA <=> Malonyl-CoA. ATP + Acetyl-CoA + HCO3- <=> ADP + Orthophosphate + Malonyl-CoA (R00742, EC 6.4.1.2). Catalysed by acetyl-CoA carboxylase, biotin carboxylase subunit: accC (P9303_03221); acetyl-CoA carboxylase carboxyl transferase subunit alpha: accA (P9303_07821); acetyl-CoA carboxylase carboxyl transferase subunit beta: accD (P9303_17311); acetyl-CoA carboxylase biotin carboxyl carrier protein: accB (P9303_00311).
* Oxaloacetate + Acetyl-CoA <=> Citrate. Citrate + CoA <=> Acetyl-CoA + H2O + Oxaloacetate (R00351, EC 2.3.3.5). Catalysed by 2-methylcitrate synthase: gltA (P9303_26921).
* Isocitrate <=> Oxalosuccinate. Isocitrate + NADP+ <=> Oxalosuccinate + NADPH + H+ (R01899, EC 1.1.1.42). Catalysed by isocitrate dehydrogenase: icd.
* Oxalosuccinate <=> 2-Oxoglutarate. Oxalosuccinate <=> 2-Oxoglutarate + CO2 (R00268, EC 1.1.1.42). Catalysed by isocitrate dehydrogenase: icd.
* 2-Oxoglutarate <=> L-Glutamate. L-Glutamate + NADP+ + H2O <=> 2-Oxoglutarate + Ammonia + NADPH + H+ (R00248, EC 1.4.1.4). Catalysed by glutamate dehydrogenase (NADP+): gdhA (P9303_16151).
* Glycine <=> L-Serine. 5,10-Methylenetetrahydrofolate + Glycine + H2O <=> Tetrahydrofolate + L-Serine (R00945, EC 2.1.2.1). Catalysed by glycine hydroxymethyltransferase: glyA (P9303_24721).
* L-Serine <=> Hydroxypyruvate. L-Serine + Glyoxylate <=> Hydroxypyruvate + Glycine (R00588, EC 2.6.1.45). Catalysed by alanine-glyoxylate transaminase / serine-glyoxylate transaminase / serine-pyruvate transaminase: spt (P9303_16451).
* 2-Phospho-D-glycerate <=> Phosphoenolpyruvate. 2-Phospho-D-glycerate <=> Phosphoenolpyruvate + H2O (R00658, EC 4.2.1.11). Catalysed by enolase 1/2/3: eno (P9303_27721).
* Acetate <=> Acetyl-CoA. ATP + Acetate + CoA <=> AMP + Diphosphate + Acetyl-CoA (R00235, EC 6.2.1.1). Catalysed by acetyl-CoA synthetase: acs (P9303_18991).
* 10-Formyltetrahydrofolate <=> 5,10-Methenyltetrahydrofolate. 5,10-Methenyltetrahydrofolate + H2O <=> 10-Formyltetrahydrofolate + H+ (R01655, EC 3.5.4.9). Catalysed by methylenetetrahydrofolate dehydrogenase (NADP+) / methenyltetrahydrofolate cyclohydrolase: folD (P9303_09321).
* 5,10-Methenyltetrahydrofolate <=> 5,10-Methylenetetrahydrofolate. 5,10-Methylenetetrahydrofolate + NADP+ <=> 5,10-Methenyltetrahydrofolate + NADPH (R01220, EC 1.5.1.5). Catalysed by methylenetetrahydrofolate dehydrogenase (NADP+) / methenyltetrahydrofolate cyclohydrolase: folD.
* 5,10-Methylenetetrahydrofolate <=> 5-Methyltetrahydrofolate. 5-Methyltetrahydrofolate + NAD+ <=> 5,10-Methylenetetrahydrofolate + NADH + H+ (R07168, EC 1.5.1.54). Catalysed by methylenetetrahydrofolate reductase (NADH): metF (P9303_26821).
* (2R)-O-Phospho-3-sulfolactate <=> (2R)-3-Sulfolactate. (2R)-O-Phospho-3-sulfolactate + H2O <=> (2R)-3-Sulfolactate + Orthophosphate (R05789, EC 3.1.3.71). Catalysed by 2-phosphosulfolactate phosphatase: P9303_18911.
* L-Aspartate <=> 4-Phospho-L-aspartate. ATP + L-Aspartate <=> ADP + 4-Phospho-L-aspartate (R00480, EC 2.7.2.4). Catalysed by aspartate kinase: lysC (P9303_00821).
* 4-Phospho-L-aspartate <=> L-Aspartate 4-semialdehyde. L-Aspartate 4-semialdehyde + Orthophosphate + NADP+ <=> 4-Phospho-L-aspartate + NADPH + H+ (R02291, EC 1.2.1.11). Catalysed by aspartate-semialdehyde dehydrogenase: asd (P9303_00711).
* 2-Dehydro-3-deoxy-6-phospho-D-gluconate <=> Pyruvate + D-Glyceraldehyde 3-phosphate. 2-Dehydro-3-deoxy-6-phospho-D-gluconate <=> D-Glyceraldehyde 3-phosphate + Pyruvate (R05605, EC 4.1.2.14). Catalysed by 2-dehydro-3-deoxyphosphogluconate aldolase / (4S)-4-hydroxy-2-oxoglutarate aldolase: P9303_23821.
* Nitrite <=> Ammonia. Ammonia + 2 H2O + 6 Oxidized ferredoxin <=> Nitrite + 6 Reduced ferredoxin + 6 H+ (R00790, EC 1.7.7.1). Catalysed by ferredoxin-nitrite reductase: nirA (P9303_29861).
* (Z)-But-2-ene-1,2,3-tricarboxylate <=> (2S,3R)-3-Hydroxybutane-1,2,3-tricarboxylate. (2S,3R)-3-Hydroxybutane-1,2,3-tricarboxylate <=> (Z)-But-2-ene-1,2,3-tricarboxylate + H2O (R04425, EC 4.2.1.99). Catalysed by aconitate hydratase 2 / 2-methylisocitrate dehydratase: acnB.
* (S)-Malate <=> Oxaloacetate. (S)-Malate + Quinone <=> Oxaloacetate + Hydroquinone (R00361, EC 1.1.5.4). Catalysed by malate dehydrogenase (quinone): mqo (P9303_20971).
* Acetaldehyde <=> Acetate. Acetaldehyde + NAD+ + H2O <=> Acetate + NADH + H+ (R00710, EC 1.2.1.3). Catalysed by aldehyde dehydrogenase (NAD+): P9303_21711.
* Glycolate <=> Glyoxylate. Glycolate + Oxygen <=> Glyoxylate + Hydrogen peroxide (R00475, EC 1.1.3.15). Catalysed by glycolate dehydrogenase FAD-linked subunit: P9303_06971; glycolate dehydrogenase FAD-binding subunit: glcE (P9303_25811); glycolate dehydrogenase iron-sulfur subunit: P9303_25781.
* Glycolate <=> Glyoxylate. Glycolate + Acceptor <=> Glyoxylate + Reduced acceptor (R00476, EC 1.1.99.14). Catalysed by glycolate dehydrogenase FAD-linked subunit: P9303_06971; glycolate dehydrogenase FAD-binding subunit: glcE; glycolate dehydrogenase iron-sulfur subunit: P9303_25781.
* Pyruvate <=> Phosphoenolpyruvate. ATP + Pyruvate <=> ADP + Phosphoenolpyruvate (R00200, EC 2.7.1.40). Catalysed by pyruvate kinase: pykF (P9303_15431).
* Pyruvate <=> Acetyl-CoA. Pyruvate + CoA + NAD+ <=> Acetyl-CoA + CO2 + NADH + H+ (R00209, EC 1.2.1.104). Catalysed by pyruvate dehydrogenase E1 component subunit alpha: acoA (P9303_19591); pyruvate dehydrogenase E1 component subunit beta: pdhB (P9303_16211); dihydrolipoyl dehydrogenase: lpd (P9303_19781); pyruvate dehydrogenase E2 component (dihydrolipoyllysine-residue acetyltransferase): pdhC (P9303_21291).
* L-Glutamate <=> L-Glutamine. 2 L-Glutamate + 2 Oxidized ferredoxin <=> L-Glutamine + 2-Oxoglutarate + 2 Reduced ferredoxin + 2 H+ (R00021, EC 1.4.7.1). Catalysed by glutamate synthase (ferredoxin): gltB (P9303_23581).
* 2-Oxoglutarate <=> Succinyl-CoA. 2-Oxoglutarate + CoA + NAD+ <=> Succinyl-CoA + CO2 + NADH + H+ (R08549, EC 1.2.1.105). Catalysed by dihydrolipoyl dehydrogenase: lpd.
* L-Glutamate <=> 4-Aminobutanoate. L-Glutamate <=> 4-Aminobutanoate + CO2 (R00261, EC 4.1.1.15). Catalysed by glutamate decarboxylase: P9303_18041.
* L-Glutamate <=> L-Glutamyl-tRNA(Glu). tRNA(Glu) + L-Glutamate + ATP <=> L-Glutamyl-tRNA(Glu) + Diphosphate + AMP (R05578, EC 6.1.1.17). Catalysed by glutamyl-tRNA synthetase: P9303_05721, gltX (P9303_06791).
* L-Glutamyl-tRNA(Glu) <=> (S)-4-Amino-5-oxopentanoate. L-Glutamyl-tRNA(Glu) + NADPH + H+ <=> (S)-4-Amino-5-oxopentanoate + tRNA(Glu) + NADP+ (R04109, EC 1.2.1.70). Catalysed by glutamyl-tRNA reductase: hemA (P9303_16841).
* (S)-4-Amino-5-oxopentanoate <=> 5-Aminolevulinate. 5-Aminolevulinate <=> (S)-4-Amino-5-oxopentanoate (R02272, EC 5.4.3.8). Catalysed by glutamate-1-semialdehyde 2,1-aminomutase: hemL (P9303_06961).
* 5-Aminolevulinate <=> Porphobilinogen. 2 5-Aminolevulinate <=> Porphobilinogen + 2 H2O (R00036, EC 4.2.1.24). Catalysed by porphobilinogen synthase: hemB (P9303_03881).
* Porphobilinogen <=> Hydroxymethylbilane. 4 Porphobilinogen + H2O <=> Hydroxymethylbilane + 4 Ammonia (R00084, EC 2.5.1.61). Catalysed by hydroxymethylbilane synthase: hemC (P9303_07271).
* Hydroxymethylbilane <=> Uroporphyrinogen III. Hydroxymethylbilane <=> Uroporphyrinogen III + H2O (R03165, EC 4.2.1.75). Catalysed by uroporphyrinogen-III synthase: hemD (P9303_26181).
* Uroporphyrinogen III <=> Precorrin 2. 2 S-Adenosyl-L-methionine + Uroporphyrinogen III <=> 2 S-Adenosyl-L-homocysteine + Precorrin 2 (R03194, EC 2.1.1.107). Catalysed by uroporphyrin-III C-methyltransferase: cysG (P9303_29821).
* 3-Phospho-D-glycerate <=> 3-Phosphonooxypyruvate. 3-Phospho-D-glycerate + NAD+ <=> 3-Phosphonooxypyruvate + NADH + H+ (R01513, EC 1.1.1.95). Catalysed by D-3-phosphoglycerate dehydrogenase / 2-oxoglutarate reductase: serA (P9303_05241).
* D-Ribose 5-phosphate <=> 5-Phospho-alpha-D-ribose 1-diphosphate. ATP + D-Ribose 5-phosphate <=> AMP + 5-Phospho-alpha-D-ribose 1-diphosphate (R01049, EC 2.7.6.1). Catalysed by ribose-phosphate pyrophosphokinase: prsA (P9303_09761).
* L-Serine <=> O-Acetyl-L-serine. L-Serine + Acetyl-CoA <=> O-Acetyl-L-serine + CoA (R00586, EC 2.3.1.30). Catalysed by serine O-acetyltransferase: cysE (P9303_01521).
* Hydrogen sulfide + O-Acetyl-L-serine <=> Acetate + L-Cysteine. O-Acetyl-L-serine + Hydrogen sulfide <=> L-Cysteine + Acetate (R00897, EC 2.5.1.47). Catalysed by cysteine synthase: P9303_21201, P9303_26311.
* L-Serine <=> 5,10-Methylenetetrahydromethanopterin. L-Serine + 5,6,7,8-Tetrahydromethanopterin <=> 5,10-Methylenetetrahydromethanopterin + Glycine + H2O (R09099, EC 2.1.2.1). Catalysed by glycine hydroxymethyltransferase: glyA.
* 2-Phospho-D-glycerate <=> 3-Phospho-D-glycerate (R01518, EC 5.4.2.12). Catalysed by 2,3-bisphosphoglycerate-independent phosphoglycerate mutase: gpmI (P9303_05081).
* alpha-D-Glucose 6-phosphate <=> beta-D-Fructose 6-phosphate (R02740, EC 5.3.1.9). Catalysed by glucose-6-phosphate isomerase: pgi.
* 4-Hydroxybenzoate <=> Phenol. 4-Hydroxybenzoate <=> Phenol + CO2 (R01238, EC 4.1.1.61). Catalysed by flavin prenyltransferase: ubiX (P9303_14461).
* L-Aspartate 4-semialdehyde <=> (2S,4S)-4-Hydroxy-2,3,4,5-tetrahydrodipicolinate. L-Aspartate 4-semialdehyde + Pyruvate <=> (2S,4S)-4-Hydroxy-2,3,4,5-tetrahydrodipicolinate + H2O (R10147, EC 4.3.3.7). Catalysed by 4-hydroxy-tetrahydrodipicolinate synthase: dapA (P9303_00721).
* L-2,4-Diaminobutanoate <=> 1,3-Diaminopropane. L-2,4-Diaminobutanoate <=> 1,3-Diaminopropane + CO2 (R07650, EC 4.1.1.86). Catalysed by L-2,4-diaminobutyrate decarboxylase: gadB (P9303_16491).
* Urea <=> HCO3- + Ammonia. Urea + 2 H2O <=> HCO3- + 2 Ammonia (R13420, EC 3.5.1.5). Catalysed by urease subunit alpha: ureC (P9303_29811); urease subunit beta: ureB (P9303_29801); urease subunit gamma: ureA (P9303_29791).
* Ammonia <=> L-Glutamine. ATP + L-Glutamate + Ammonia <=> ADP + Orthophosphate + L-Glutamine (R00253, EC 6.3.1.2). Catalysed by glutamine synthetase: glnA (P9303_16421).
* Acrylic acid <=> Acrylamide. Acrylic acid + Ammonia <=> Acrylamide + H2O (R05551, EC 3.5.1.4). Catalysed by amidase: P9303_06951.
* Sulfate <=> Adenylyl sulfate. ADP + Sulfate <=> Orthophosphate + Adenylyl sulfate (R00530, EC 2.7.7.5). Catalysed by sulfate adenylyltransferase (ADP) / ATP adenylyltransferase: apa2 (P9303_14851).
* 3'-Phosphoadenylyl sulfate <=> Adenylyl sulfate. 3'-Phosphoadenylyl sulfate + H2O <=> Adenylyl sulfate + Orthophosphate (R00508, EC 3.1.3.7). Catalysed by 3'(2'), 5'-bisphosphate nucleotidase: cysQ (P9303_06011).
* O-Succinyl-L-homoserine + Hydrogen sulfide <=> L-Homocysteine + Succinate (R01288, EC 2.5.1.48). Catalysed by cystathionine gamma-synthase: P9303_21191.
* D-Glucose 1-phosphate <=> UDP-glucose. UTP + D-Glucose 1-phosphate <=> Diphosphate + UDP-glucose (R00289, EC 2.7.7.9). Catalysed by UTP---glucose-1-phosphate uridylyltransferase: P9303_26731.
* UDP-glucose <=> UDP-glucuronate. UDP-glucose + H2O + 2 NAD+ <=> UDP-glucuronate + 2 NADH + 2 H+ (R00286, EC 1.1.1.22). Catalysed by UDPglucose 6-dehydrogenase: ugd (P9303_25391).
* D-Fructose 1-phosphate <=> Glycerone phosphate. D-Fructose 1-phosphate <=> Glycerone phosphate + D-Glyceraldehyde (R02568, EC 4.1.2.13). Catalysed by fructose-bisphosphate aldolase, class I: P9303_23391.
* beta-D-Glucose <=> beta-D-Glucose 6-phosphate. ATP + beta-D-Glucose <=> ADP + beta-D-Glucose 6-phosphate (R01600, EC 2.7.1.2). Catalysed by glucokinase: glk (P9303_18591); glucokinase: P9303_18441.
* alpha-D-Glucose <=> alpha-D-Glucose 6-phosphate. ATP + alpha-D-Glucose <=> ADP + alpha-D-Glucose 6-phosphate (R01786, EC 2.7.1.2). Catalysed by glucokinase: glk; glucokinase: P9303_18441.
* D-Glucose 1-phosphate <=> alpha-D-Glucose 6-phosphate (R00959, EC 5.4.2.2). Catalysed by phosphoglucomutase: pgm (P9303_02691).
* Pyridoxamine <=> Pyridoxal. Pyridoxamine + H2O + Oxygen <=> Pyridoxal + Ammonia + Hydrogen peroxide (R01710, EC 1.4.3.5). Catalysed by pyridoxamine 5'-phosphate oxidase: pdxH (P9303_29241).
* Pyridoxine <=> Pyridoxal. Pyridoxine + Oxygen <=> Pyridoxal + Hydrogen peroxide (R01711, EC 1.4.3.5). Catalysed by pyridoxamine 5'-phosphate oxidase: pdxH.
* L-Homoserine <=> O-Phospho-L-homoserine. ATP + L-Homoserine <=> ADP + O-Phospho-L-homoserine (R01771, EC 2.7.1.39). Catalysed by homoserine kinase: thrB (P9303_18581).
* O-Phospho-L-homoserine <=> L-Threonine. O-Phospho-L-homoserine + H2O <=> L-Threonine + Orthophosphate (R01466, EC 4.2.3.1). Catalysed by threonine synthase: thrC (P9303_30231).
* L-Homoserine <=> L-Aspartate 4-semialdehyde. L-Homoserine + NAD+ <=> L-Aspartate 4-semialdehyde + NADH + H+ (R01773, EC 1.1.1.3). Catalysed by homoserine dehydrogenase: thrA (P9303_08881).
* L-Homoserine <=> L-Aspartate 4-semialdehyde. L-Homoserine + NADP+ <=> L-Aspartate 4-semialdehyde + NADPH + H+ (R01775, EC 1.1.1.3). Catalysed by homoserine dehydrogenase: thrA.
* L-Homoserine <=> O-Succinyl-L-homoserine. Succinyl-CoA + L-Homoserine <=> CoA + O-Succinyl-L-homoserine (R01777, EC 2.3.1.46). Catalysed by homoserine O-succinyltransferase/O-acetyltransferase: metA (P9303_13181).
* LL-2,6-Diaminoheptanedioate <=> meso-2,6-Diaminoheptanedioate (R02735, EC 5.1.1.7). Catalysed by diaminopimelate epimerase: dapF (P9303_15041).
* meso-2,6-Diaminoheptanedioate <=> L-Lysine. meso-2,6-Diaminoheptanedioate <=> L-Lysine + CO2 (R00451, EC 4.1.1.20). Catalysed by diaminopimelate decarboxylase: lysA (P9303_09931).
* 2,3,4,5-Tetrahydrodipicolinate <=> (2S,4S)-4-Hydroxy-2,3,4,5-tetrahydrodipicolinate. 2,3,4,5-Tetrahydrodipicolinate + NAD+ + H2O <=> (2S,4S)-4-Hydroxy-2,3,4,5-tetrahydrodipicolinate + NADH + H+ (R04198, EC 1.17.1.8). Catalysed by 4-hydroxy-tetrahydrodipicolinate reductase: dapB (P9303_13941).
* 2,3,4,5-Tetrahydrodipicolinate <=> (2S,4S)-4-Hydroxy-2,3,4,5-tetrahydrodipicolinate. 2,3,4,5-Tetrahydrodipicolinate + NADP+ + H2O <=> (2S,4S)-4-Hydroxy-2,3,4,5-tetrahydrodipicolinate + NADPH + H+ (R04199, EC 1.17.1.8). Catalysed by 4-hydroxy-tetrahydrodipicolinate reductase: dapB.
* Protoanemonin <=> cis-Acetylacrylate. Protoanemonin + H2O <=> cis-Acetylacrylate (R05510, EC 3.1.1.45). Catalysed by carboxymethylenebutenolidase: P9303_10371.
* N-Succinyl-LL-2,6-diaminoheptanedioate <=> N-Succinyl-2-L-amino-6-oxoheptanedioate. N-Succinyl-LL-2,6-diaminoheptanedioate + 2-Oxoglutarate <=> N-Succinyl-2-L-amino-6-oxoheptanedioate + L-Glutamate (R04475, EC 2.6.1.17). Catalysed by acetylornithine/N-succinyldiaminopimelate aminotransferase: argD (P9303_19841).
* cis-4-Carboxymethylenebut-2-en-4-olide <=> 2-Maleylacetate. cis-4-Carboxymethylenebut-2-en-4-olide + H2O <=> 2-Maleylacetate (R03893, EC 3.1.1.45). Catalysed by carboxymethylenebutenolidase: P9303_10371.
* Chloroacetaldehyde <=> Chloroacetic acid. Chloroacetaldehyde + NAD+ + H2O <=> Chloroacetic acid + NADH + H+ (R05286, EC 1.2.1.3). Catalysed by aldehyde dehydrogenase (NAD+): P9303_21711.
* trans-3-Chloroallyl aldehyde <=> trans-3-Chloroacrylic acid. trans-3-Chloroallyl aldehyde + H2O <=> trans-3-Chloroacrylic acid + 2 H+ (R05237, EC 1.2.1.3). Catalysed by aldehyde dehydrogenase (NAD+): P9303_21711.
* cis-3-Chloroallyl aldehyde <=> cis-3-Chloroacrylic acid. cis-3-Chloroallyl aldehyde + H2O <=> cis-3-Chloroacrylic acid + 2 H+ (R05238, EC 1.2.1.3). Catalysed by aldehyde dehydrogenase (NAD+): P9303_21711.
* cis-2-Chloro-4-carboxymethylenebut-2-en-1,4-olide <=> 2-Chloromaleylacetate. cis-2-Chloro-4-carboxymethylenebut-2-en-1,4-olide + H2O <=> 2-Chloromaleylacetate (R05511, EC 3.1.1.45). Catalysed by carboxymethylenebutenolidase: P9303_10371.
* trans-4-Carboxymethylenebut-2-en-4-olide <=> 2-Maleylacetate. trans-4-Carboxymethylenebut-2-en-4-olide + H2O <=> 2-Maleylacetate (R06838, EC 3.1.1.45). Catalysed by carboxymethylenebutenolidase: P9303_10371.
* 2,5-Dichloro-carboxymethylenebut-2-en-4-olide <=> 2,5-Dichloro-4-oxohex-2-enedioate. 2,5-Dichloro-carboxymethylenebut-2-en-4-olide + H2O <=> 2,5-Dichloro-4-oxohex-2-enedioate (R06835, EC 3.1.1.45). Catalysed by carboxymethylenebutenolidase: P9303_10371.
* 2-Phenylacetamide <=> Phenylacetic acid. 2-Phenylacetamide + H2O <=> Phenylacetic acid + Ammonia (R02540, EC 3.5.1.4). Catalysed by amidase: P9303_06951.
* Benzamide <=> Benzoate. Benzamide + H2O <=> Benzoate + Ammonia (R05590, EC 3.5.1.4). Catalysed by amidase: P9303_06951.
* 5-Fluoromuconolactone <=> 2-Maleylacetate. 5-Fluoromuconolactone + H2O <=> 2-Maleylacetate + Hydrofluoric acid (R08120, EC 3.1.1.45). Catalysed by carboxymethylenebutenolidase: P9303_10371.
* 4-Fluoromuconolactone <=> 2-Maleylacetate. 4-Fluoromuconolactone + H2O <=> 2-Maleylacetate + Hydrofluoric acid (R08121, EC 3.1.1.45). Catalysed by carboxymethylenebutenolidase: P9303_10371.
* 2,3,5-Trichlorodienelactone <=> 2,3,5-Trichloromaleylacetate. 2,3,5-Trichlorodienelactone + H2O <=> 2,3,5-Trichloromaleylacetate (R09136, EC 3.1.1.45). Catalysed by carboxymethylenebutenolidase: P9303_10371.
* 3-Chloro-2-methyldienelactone <=> 3-Chloro-2-methylmaleylacetate. 3-Chloro-2-methyldienelactone + H2O <=> 3-Chloro-2-methylmaleylacetate (R09220, EC 3.1.1.45). Catalysed by carboxymethylenebutenolidase: P9303_10371.
* 2-Chloro-5-methyl-cis-dienelactone <=> 2-Chloro-5-methylmaleylacetate. 2-Chloro-5-methyl-cis-dienelactone + H2O <=> 2-Chloro-5-methylmaleylacetate (R09222, EC 3.1.1.45). Catalysed by carboxymethylenebutenolidase: P9303_10371.

The pathway described above: Microbial metabolism in diverse environments - Prochlorococcus marinus MIT 9303
KEGG pathway pmf01120
Class: Pathway map

## Modules complete in this genome
* Pentose phosphate pathway (Pentose phosphate cycle) (M00004)
* Pentose phosphate pathway, oxidative phase, glucose-6P => ribulose-5P (M00006)
* Pentose phosphate pathway, non-oxidative phase, fructose-6P => ribose-5P (M00007)
* Assimilatory sulfate reduction, sulfate => H2S (M00176)
* Reductive pentose phosphate cycle (Calvin cycle) (M00165)

## Related pathways
* Glycolysis / Gluconeogenesis; Citrate cycle (TCA cycle); Pentose phosphate pathway; Fructose and mannose metabolism; Ascorbate and aldarate metabolism; Purine metabolism; Glycine, serine and threonine metabolism; Lysine biosynthesis; Lysine degradation; Tyrosine metabolism; Phenylalanine metabolism; Chlorocyclohexane and chlorobenzene degradation; Fluorobenzoate degradation; Inositol phosphate metabolism; Pyruvate metabolism; Toluene degradation; Chloroalkane and chloroalkene degradation; Aminobenzoate degradation; Glyoxylate and dicarboxylate metabolism; Styrene degradation; Methane metabolism; Carbon fixation by Calvin cycle; Other carbon fixation pathways; Vitamin B6 metabolism; Nicotinate and nicotinamide metabolism; Nitrogen metabolism; Sulfur metabolism
